Cardiolipin Biosynthesis CL(10:0/12:0/i-13:0/i-20:0) (SMP0598644)

Organism: Rattus norvegicus
Category: Metabolite Pathway / Metabolic
Propagated by homology from SMP0176810

Description
Cardiolipin (CL) is an important component of the inner mitochondrial membrane where it constitutes about 20% of the total lipid composition. It is essential for the optimal function of numerous enzymes that are involved in mitochondrial energy metabolism (Wikipedia). Cardiolipin biosynthesis occurs mainly in the mitochondria, but there also exists an alternative synthesis route for CDP-diacylglycerol that takes place in the endoplasmic reticulum. This second route may supplement this pathway. All membrane-localized enzymes are coloured dark green in the image. First, dihydroxyacetone phosphate (or glycerone phosphate) from glycolysis is used by the cytosolic enzyme glycerol-3-phosphate dehydrogenase [NAD(+)] to synthesize sn-glycerol 3-phosphate. Second, the mitochondrial outer membrane enzyme glycerol-3-phosphate acyltransferase esterifies an acyl-group to the sn-1 position of sn-glycerol 3-phosphate to form 1-acyl-sn-glycerol 3-phosphate (lysophosphatidic acid or LPA). Third, the enzyme 1-acyl-sn-glycerol-3-phosphate acyltransferase converts LPA into phosphatidic acid (PA or 1,2-diacyl-sn-glycerol 3-phosphate) by esterifying an acyl-group to the sn-2 position of the glycerol backbone. PA is then transferred to the inner mitochondrial membrane to continue cardiolipin synthesis. Fourth, magnesium-dependent phosphatidate cytidylyltransferase catalyzes the conversion of PA into CDP-diacylglycerol. Fifth, CDP-diacylglycerol--glycerol-3-phosphate 3-phosphatidyltransferase synthesizes phosphatidylglycerophosphate (PGP). Sixth, phosphatidylglycerophosphatase and protein-tyrosine phosphatase dephosphorylates PGP to form phosphatidylglycerol (PG). Last, cardiolipin synthase catalyzes the synthesis of cardiolipin by transferring a phosphatidyl group from a second CDP-diacylglycerol to PG. It requires a divalent metal cation cofactor.

References
PMID 15057822, PMID 22673903, PMID 15489334, PMID 15632090